One subsystem of Streptococcus infantarius subsp. infantarius ATCC BAA-102 (cgj-tang/MAMBO_MCMC_run), a genome-scale metabolic model of Streptococcus infantarius subsp. infantarius: 34 reactions and 36 genes.
The model file names no subsystems; reactions are grouped by the subsystem or pathway that their identifiers have in BiGG, VMH, KEGG or MetaCyc, so a group may be only a fragment of its pathway.

reaction | equation | compartment | EC | gene rule | PMID
Arbutin 6-phosphate glucohydrolase | Arbutin 6-phosphate + H2O -> D-Glucose 6-phosphate + Hydroquinone | cytosol | 3.2.1.86 | 0000000.0.peg.1147 or (0000000.0.peg.1156 and 0000000.0.peg.1157) or 0000000.0.peg.960 | -
phosphoglucomutase | D-Glucose 1-phosphate <-> D-Glucose 6-phosphate | cytosol | 5.4.2.2 | 0000000.0.peg.1085 | -
N-acetylglucosamine-6-phosphate deacetylase | N-acetyl-D-glucosamine 6-phosphate(2-) + H2O -> acetate + D-Glucosamine 6-phosphate | cytosol | 3.5.1.25 | 0000000.0.peg.176 | -
glucosamine-6-phosphate deaminase | D-Glucosamine 6-phosphate + H2O -> D-Fructose 6-phosphate + Ammonium | cytosol | 3.5.99.6 | 0000000.0.peg.1165 and 0000000.0.peg.497 | -
mannose-6-phosphate isomerase | D-Mannose 6-phosphate <-> D-Fructose 6-phosphate | cytosol | 5.3.1.8 | 0000000.0.peg.667 | -
alcohol dehydrogenase (glycerol) | D-Glyceraldehyde + H+ + NADH <-> Glycerol + NAD+ | cytosol | 1.1.1.1 | 0000000.0.peg.374 | -
Glycerol dehydrogenase | Glycerol + NAD+ -> glycerone + H+ + NADH | cytosol | 1.1.1.6 | 0000000.0.peg.1031 | -
Dihydroxyacetone phosphotransferase | glycerone + Phosphoenolpyruvate -> Dihydroxyacetone phosphate + pyruvate | cytosol | 2.7.1.121 | 0000000.0.peg.1017 and 0000000.0.peg.1018 | -
glycerol-3-phosphate dehydrogenase (NADP) | Glycerol 3-phosphate + NADP+ <-> Dihydroxyacetone phosphate + H+ + NADPH | cytosol | 1.1.1.94 | 0000000.0.peg.742 | -
Tagatose-bisphosphate aldolase | D-Tagatose 1,6-biphosphate <-> Dihydroxyacetone phosphate + Glyceraldehyde 3-phosphate | cytosol | 4.1.2.40 | 0000000.0.peg.653 | -
Amylomaltase (maltotriose) | Maltose + maltotriose -> D-glucose + Maltotetraose | cytosol | 2.4.1.25 | 0000000.0.peg.1425 | -
Amylomaltase (maltotetraose) | Maltose + Maltotetraose -> D-glucose + maltopentaose | cytosol | 2.4.1.25 | 0000000.0.peg.1425 | -
Amylomaltase (maltopentaose) | Maltose + maltopentaose -> D-glucose + Maltohexaose | cytosol | 2.4.1.25 | 0000000.0.peg.1425 | -
Amylomaltase (maltohexaose) | Maltose + Maltohexaose -> D-glucose + maltoheptaose | cytosol | 2.4.1.25 | 0000000.0.peg.1425 | -
Maltodextrin phosphorylase (maltoheptaose) | maltoheptaose + phosphate <-> D-Glucose 1-phosphate + Maltohexaose | cytosol | 2.4.1.1 | 0000000.0.peg.1423 and 0000000.0.peg.1424 | -
Maltodextrin phosphorylase (maltopentaose) | maltopentaose + phosphate <-> D-Glucose 1-phosphate + Maltotetraose | cytosol | 2.4.1.1 | 0000000.0.peg.1423 and 0000000.0.peg.1424 | -
Maltodextrin phosphorylase (maltohexaose) | Maltohexaose + phosphate <-> D-Glucose 1-phosphate + maltopentaose | cytosol | 2.4.1.1 | 0000000.0.peg.1423 and 0000000.0.peg.1424 | -
UDPglucose--hexose-1-phosphate uridylyltransferase | (2R,3R,4S,5R,6R)-3,4,5-trihydroxy-6-(hydroxymethyl)oxan-2-yl phosphate + UDPglucose <-> D-Glucose 1-phosphate + UDP-D-galactose(2-) | cytosol | 2.7.7.12 | - | -
UDPglucose 4-epimerase | UDPglucose <-> UDP-D-galactose(2-) | cytosol | 5.1.3.2 | 0000000.0.peg.631 | -
N-acetyl-D-mannosamine kinase | N-acetyl-D-mannosamine + ATP -> N-acetyl-D-mannosamine 6-phosphate(2-) + ADP + H+ | cytosol | 2.7.1.60 | 0000000.0.peg.662 | -
6-phospho-beta-glucosidase | 6-Phospho-beta-D-glucosyl-(1,4)-D-glucose + H2O -> D-Glucose 6-phosphate + D-glucose | cytosol | 3.2.1.86 | 0000000.0.peg.1147 or (0000000.0.peg.1156 and 0000000.0.peg.1157) or 0000000.0.peg.960 | -
beta-fructofuranosidase | H2O + Sucrose 6-phosphate -> D-Fructose + D-Glucose 6-phosphate | cytosol | 3.2.1.26 | (0000000.0.peg.1444 and 0000000.0.peg.1445) or 0000000.0.peg.922 | -
hexokinase (D-fructose:ATP) | ATP + D-Fructose -> ADP + D-Fructose 6-phosphate + H+ | cytosol | 2.7.1.1 | 0000000.0.peg.924 | -
fructose-1-phosphate kinase | ATP + D-Fructose 1-phosphate -> ADP + D-Fructose 1,6-bisphosphate + H+ | cytosol | 2.7.1.56 | 471872.6.peg.266 | -
a-galactosidase (melibiose) | H2O + Melibiose -> D-Galactose + D-glucose | cytosol | 3.2.1.22 | 0000000.0.peg.642 | -
lactaldehyde dehydrogenase | H2O + (S)-lactaldehyde + NAD+ -> 2 H+ + (S)-lactate + NADH | cytosol | 1.2.1.21 | 0000000.0.peg.1503 | -
maltose O-acetyltransferase | Acetyl-CoA + Maltose <-> Acetyl-maltose + CoA | cytosol | 2.3.1.79 | 0000000.0.peg.1045 | -
2-Oxobutanoate formate lyase | 2-Oxobutanoate + CoA -> Formate + Propanoyl-CoA | cytosol | 2.3.1.54 | 0000000.0.peg.883 | -
Phosphate acetyltransferase | phosphate + Propanoyl-CoA -> CoA + Propanoyl phosphate | cytosol | 2.3.1.8 | 0000000.0.peg.973 | -
Propionate kinase | ADP + Propanoyl phosphate <-> ATP + propionate | cytosol | 2.7.2.1 | 0000000.0.peg.725 | -
Phosphofructokinase | ATP + D-Tagatose 6-phosphate -> ADP + H+ + D-Tagatose 1,6-biphosphate | cytosol | 2.7.1.11 | (0000000.0.peg.266 and 0000000.0.peg.654) or 0000000.0.peg.950 | -
Phosphoglycolate phosphatase | 2-phosphonatoglycolate(3-) + H2O -> glycolate + phosphate | cytosol | 3.1.3.18 | 0000000.0.peg.478 | -
phosphopentomutase | alpha-D-Ribose 1-phosphate <-> alpha-D-Ribose 5-phosphate | cytosol | 5.4.2.7 | 0000000.0.peg.1345 | -
tartronate semialdehyde reductase | 2-Hydroxy-3-oxopropanoate + H+ + NADH <-> D-glycerate + NAD+ | cytosol | 1.1.1.60 | - | -

Genes: 0000000.0.peg.1147, 0000000.0.peg.1156, 0000000.0.peg.1157, 0000000.0.peg.960, 0000000.0.peg.176, 0000000.0.peg.374, 0000000.0.peg.1425, 0000000.0.peg.662, 0000000.0.peg.1017, 0000000.0.peg.1018, 0000000.0.peg.1444, 0000000.0.peg.1445, 0000000.0.peg.922, 471872.6.peg.266, 0000000.0.peg.742, 0000000.0.peg.1165, 0000000.0.peg.497, 0000000.0.peg.642, 0000000.0.peg.1031, 0000000.0.peg.924, 0000000.0.peg.1503, 0000000.0.peg.1045, 0000000.0.peg.667, 0000000.0.peg.1423, 0000000.0.peg.1424, 0000000.0.peg.883, 0000000.0.peg.266, 0000000.0.peg.654, 0000000.0.peg.950, 0000000.0.peg.478, 0000000.0.peg.1085, 0000000.0.peg.725, 0000000.0.peg.1345, 0000000.0.peg.973, 0000000.0.peg.653, 0000000.0.peg.631

Subsystem: Alternate Carbon Metabolism